Organism: Saccharomyces cerevisiae
Category: Metabolic

Summary
The biosynthesis of cardiolipin (CL) begins in the endoplasmic reticulum. Glycerone phosphate interacts with an NADPH resulting in the release of NADP and glycerol 3-phosphate. Glycerol 3-phosphate reacts with glycerol-3-phosphate O-acyltransferase resulting in the release of 1-acyl-sn-glycerol 3-phosphate (lysophosphatidic acid or LysoPA). The resulting compound reacts with an acyl-CoA via lysophosphatidate acyltransferase, resulting in the release of a phosphatidic acid (PA or 1,2-diacyl-sn-glycerol 3-phosphate). Phosphatidic acid is transported to the mitochondrial outer membrane. Once in, it gets transported into the mitochondrial inner membrane. The phosphatidic acid reacts with cytidine triphosphate through a phosphatidate cytidyltransferase resulting in the release of a CDP-diacylglycerol (CDP-DG). The resulting compound reacts with a glycerol 3-phosphate through a CDP-diacylglycerol-glycerol-3-phosphate 3-phosphatidyltransferase resulting in the release of cytidine monophosphate and phosphatidylglycerophosphate (PGP). PGP reacts with phosphatidylglycerophosphatase GEP4 resulting in the release of phosphatidylglycerol (PG). PG reacts with a CDP-DG through a cardiolipin synthase resulting in the release of CL and cytidine monophosphate. Cardiolipin remodelling begins with the removal of an acyl chain to form 1-monolysocardiolipin (1-MLCL) via the lipase Cld1p. This is followed by the enzyme Taz1p transferring an acyl chain from a phospholipid (e.g. phosphatidylcholine) to reform cardiolipin.

Proteins
Glycerol-3-phosphate O-acyltransferase 2 (GPT2, P36148); Glycerol-3-phosphate O-acyltransferase 1 (SCT1, P32784); acyl-CoA:lyso-phospholipid acyltransferase (ALE1, Q08548); Probable 1-acyl-sn-glycerol-3-phosphate acyltransferase (SLC1, P33333); Lipase 4 (TGL4, P36165); Lysophosphatidic acid:oleoyl-CoA acyltransferase 1 (LOA1, Q06508); Lipase 5 (TGL5, Q12043); CDP-diacylglycerol--glycerol-3-phosphate 3-phosphatidyltransferase (PGS1, P25578); Phosphatidate cytidylyltransferase, mitochondrial (TAM41, P53230); Phosphatidylglycerophosphatase GEP4, mitochondrial (GEP4, P38812); Protein UPS1, mitochondrial (UPS1, Q05776); Mitochondrial distribution and morphology protein 34 (MDM34, P53083); Phosphatidate cytidylyltransferase (CDS1, P38221); Mitochondrial distribution and morphology protein 35 (MDM35, O60200); Maintenance of mitochondrial morphology protein 1 (MMM1, P41800); Mitochondrial distribution and morphology protein 10 (MDM10, P18409); Mitochondrial distribution and morphology protein 12 (MDM12, Q92328); Cardiolipin synthase (CMP-forming) (CRD1, Q07560); lipase Cldp1 (CENPK1137D_3078, N1P9W4); transacylase Taz1p (CENPK1137D_1833, N1NWI7)

Metabolites
(2E)-Hexadecenoyl-CoA; 1-MLCL(0:0/15:1(9Z)/15:1(9Z)/16:0); 1-palmitoylglycerol 3-phosphate; 2-MLCL(15:1(9Z)/15:1(9Z)/16:0/0:0); CDP-DG(15:1(9Z)/15:1(9Z)); CDP-DG(16:0/16:1(11Z)); CL(15:1(9Z)/15:1(9Z)/16:0/16:1(11Z)); Coenzyme A; Cytidine monophosphate; Cytidine triphosphate; Glycerol 3-phosphate; Glycerone phosphate; Hydrogen Ion; NADP; NADPH; PA(15:1(9Z)/15:1(9Z)); PG(15:1(9Z)/15:1(9Z)); PGP(15:1(9Z)/15:1(9Z)); Palmityl-CoA; Phosphate; Pyrophosphate; Water

Steps
1. Hydrogen Ion + Glycerone phosphate + NADPH => NADP + Glycerol 3-phosphate
2. (2E)-Hexadecenoyl-CoA + Glycerol 3-phosphate => Coenzyme A + 1-palmitoylglycerol 3-phosphate; enzyme: Glycerol-3-phosphate O-acyltransferase (GPT2, SCT1)
3. Palmityl-CoA + 1-palmitoylglycerol 3-phosphate => Coenzyme A + PA(15:1(9Z)/15:1(9Z)); enzyme: oleoyl-CoA: lysophosphatidate acyltransferase (LOA1, ALE1, TGL4, SLC1, TGL5)
4. Transport: PA(15:1(9Z)/15:1(9Z)) [Mitochondrial Outer Membrane] => PA(15:1(9Z)/15:1(9Z)) [Inner Membrane]; transporter: Ups1/Mdm35p heterodimer (UPS1, MDM35)
5. Transport: PA(15:1(9Z)/15:1(9Z)) [Endoplasmic Reticulum] => PA(15:1(9Z)/15:1(9Z)) [Mitochondrial Outer Membrane]; transporter: ERMES COMPLEX (MMM1, MDM12, MDM10, MDM34)
6. Cytidine triphosphate + Hydrogen Ion + PA(15:1(9Z)/15:1(9Z)) => CDP-DG(15:1(9Z)/15:1(9Z)) + Pyrophosphate; enzyme: Phosphatidate cytidylyltransferase (CDS1, TAM41); EC 2.7.7.41
7. CDP-DG(15:1(9Z)/15:1(9Z)) + Glycerol 3-phosphate => PGP(15:1(9Z)/15:1(9Z)) + Cytidine monophosphate + Hydrogen Ion; enzyme: CDP-diacylglycerol--glycerol-3-phosphate 3-phosphatidyltransferase (PGS1); EC 2.7.8.5
8. PGP(15:1(9Z)/15:1(9Z)) + Water => PG(15:1(9Z)/15:1(9Z)) + Phosphate; enzyme: Phosphatidylglycerophosphatase GEP4, mitochondrial (GEP4); EC 3.1.3.27
9. PG(15:1(9Z)/15:1(9Z)) + CDP-DG(16:0/16:1(11Z)) => Cytidine monophosphate + Hydrogen Ion + CL(15:1(9Z)/15:1(9Z)/16:0/16:1(11Z)); enzyme: Cardiolipin synthase (CMP-forming) (CRD1); EC 2.7.8.41
10. CL(15:1(9Z)/15:1(9Z)/16:0/16:1(11Z)) => CL(15:1(9Z)/15:1(9Z)/16:0/16:1(11Z)) (the change is not specified)
11. CL(15:1(9Z)/15:1(9Z)/16:0/16:1(11Z)) => 1-MLCL(0:0/15:1(9Z)/15:1(9Z)/16:0); enzyme: lipase Cldp1 (CENPK1137D_3078)
12. 1-MLCL(0:0/15:1(9Z)/15:1(9Z)/16:0) => 2-MLCL(15:1(9Z)/15:1(9Z)/16:0/0:0)
13. 2-MLCL(15:1(9Z)/15:1(9Z)/16:0/0:0) => 2-MLCL(15:1(9Z)/15:1(9Z)/16:0/0:0) (the change is not specified)
14. 2-MLCL(15:1(9Z)/15:1(9Z)/16:0/0:0) => CL(15:1(9Z)/15:1(9Z)/16:0/16:1(11Z)); enzyme: transacylase Taz1p (CENPK1137D_1833)

Pathway: Cardiolipin Biosynthesis CL(15:1(9Z)/15:1(9Z)/16:0/16:1(11Z)) (SMP0011371, PW012229)